A KEGG organism pathway
Organism: Sphingobacterium sp. R2 (Prokaryotes > Bacteria > Bacteroidota > Sphingobacterium)
The steps and any description are KEGG's general ones. This genome's genes are matched to them by orthology.
Only part of this genome's gene assignments is listed here.

Reaction sequence 1 (genes listed for only part of it)
1. Acetyl-[acyl-carrier protein] + Malonyl-[acyl-carrier protein] => Acetoacetyl-[acp]. Acetyl-[acyl-carrier protein] + Malonyl-[acyl-carrier protein] <=> Acetoacetyl-[acp] + CO2 + Acyl-carrier protein (R04355, EC 2.3.1.179). Catalysed by 3-oxoacyl-[acyl-carrier-protein] synthase II: fabF (VXM68_07560), fabF (VXM68_12860).
2. Acetoacetyl-[acp] <=> (3R)-3-Hydroxybutanoyl-[acyl-carrier protein]. Reaction R04533.
3. (3R)-3-Hydroxybutanoyl-[acyl-carrier protein] <=> But-2-enoyl-[acyl-carrier protein]. (3R)-3-Hydroxybutanoyl-[acyl-carrier protein] <=> But-2-enoyl-[acyl-carrier protein] + H2O (R04428, EC 4.2.1.59). Catalysed by UDP-3-O-[3-hydroxymyristoyl] N-acetylglucosamine deacetylase / 3-hydroxyacyl-[acyl-carrier-protein] dehydratase: VXM68_07145.
4. But-2-enoyl-[acyl-carrier protein] <=> Butyryl-[acp]. Butyryl-[acp] + NAD+ <=> But-2-enoyl-[acyl-carrier protein] + NADH + H+ (R04429, EC 1.3.1.9). Catalysed by enoyl-[acyl-carrier protein] reductase / trans-2-enoyl-CoA reductase (NAD+): fabV (VXM68_17115).
5. Butyryl-[acp] + Malonyl-[acyl-carrier protein] => 3-Oxohexanoyl-[acp]. Butyryl-[acp] + Malonyl-[acyl-carrier protein] <=> 3-Oxohexanoyl-[acp] + CO2 + Acyl-carrier protein (R04952, EC 2.3.1.179). Catalysed by 3-oxoacyl-[acyl-carrier-protein] synthase II: fabF.
6. 3-Oxohexanoyl-[acp] <=> (3R)-3-Hydroxyhexanoyl-[acyl-carrier protein]. Reaction R04953.
7. (3R)-3-Hydroxyhexanoyl-[acyl-carrier protein] <=> trans-Hex-2-enoyl-[acp]. (3R)-3-Hydroxyhexanoyl-[acyl-carrier protein] <=> trans-Hex-2-enoyl-[acp] + H2O (R04954, EC 4.2.1.59). Catalysed by UDP-3-O-[3-hydroxymyristoyl] N-acetylglucosamine deacetylase / 3-hydroxyacyl-[acyl-carrier-protein] dehydratase: VXM68_07145.
8. trans-Hex-2-enoyl-[acp] <=> Hexanoyl-[acp]. Hexanoyl-[acp] + NAD+ <=> trans-Hex-2-enoyl-[acp] + NADH + H+ (R04955, EC 1.3.1.9). Catalysed by enoyl-[acyl-carrier protein] reductase / trans-2-enoyl-CoA reductase (NAD+): fabV.
9. Hexanoyl-[acp] + Malonyl-[acyl-carrier protein] => 3-Oxooctanoyl-[acp]. Hexanoyl-[acp] + Malonyl-[acyl-carrier protein] <=> 3-Oxooctanoyl-[acp] + CO2 + Acyl-carrier protein (R04957, EC 2.3.1.179). Catalysed by 3-oxoacyl-[acyl-carrier-protein] synthase II: fabF.
10. 3-Oxooctanoyl-[acp] <=> (3R)-3-Hydroxyoctanoyl-[acyl-carrier protein]. Reaction R04536.
11. (3R)-3-Hydroxyoctanoyl-[acyl-carrier protein] <=> trans-Oct-2-enoyl-[acp]. (3R)-3-Hydroxyoctanoyl-[acyl-carrier protein] <=> trans-Oct-2-enoyl-[acp] + H2O (R04537, EC 4.2.1.59). Catalysed by UDP-3-O-[3-hydroxymyristoyl] N-acetylglucosamine deacetylase / 3-hydroxyacyl-[acyl-carrier-protein] dehydratase: VXM68_07145.
12. trans-Oct-2-enoyl-[acp] <=> Octanoyl-[acp]. Octanoyl-[acp] + NAD+ <=> trans-Oct-2-enoyl-[acp] + NADH + H+ (R04958, EC 1.3.1.9). Catalysed by enoyl-[acyl-carrier protein] reductase / trans-2-enoyl-CoA reductase (NAD+): fabV.
13. Octanoyl-[acp] + Malonyl-[acyl-carrier protein] => 3-Oxodecanoyl-[acp]. Octanoyl-[acp] + Malonyl-[acyl-carrier protein] <=> 3-Oxodecanoyl-[acp] + CO2 + Acyl-carrier protein (R04960, EC 2.3.1.179). Catalysed by 3-oxoacyl-[acyl-carrier-protein] synthase II: fabF.
14. 3-Oxodecanoyl-[acp] <=> (3R)-3-Hydroxydecanoyl-[acyl-carrier protein]. Reaction R04534.
15. (3R)-3-Hydroxydecanoyl-[acyl-carrier protein] <=> trans-Dec-2-enoyl-[acp]. (3R)-3-Hydroxydecanoyl-[acyl-carrier protein] <=> trans-Dec-2-enoyl-[acp] + H2O (R04535, EC 4.2.1.59). Catalysed by UDP-3-O-[3-hydroxymyristoyl] N-acetylglucosamine deacetylase / 3-hydroxyacyl-[acyl-carrier-protein] dehydratase: VXM68_07145.
16. trans-Dec-2-enoyl-[acp] <=> Decanoyl-[acp]. Decanoyl-[acp] + NAD+ <=> trans-Dec-2-enoyl-[acp] + NADH + H+ (R04961, EC 1.3.1.9). Catalysed by enoyl-[acyl-carrier protein] reductase / trans-2-enoyl-CoA reductase (NAD+): fabV.
17. Decanoyl-[acp] + Malonyl-[acyl-carrier protein] => 3-Oxododecanoyl-[acp]. Decanoyl-[acp] + Malonyl-[acyl-carrier protein] <=> 3-Oxododecanoyl-[acp] + CO2 + Acyl-carrier protein (R04963, EC 2.3.1.179). Catalysed by 3-oxoacyl-[acyl-carrier-protein] synthase II: fabF.
18. 3-Oxododecanoyl-[acp] <=> (3R)-3-Hydroxydodecanoyl-[acyl-carrier protein]. Reaction R04964.
19. (3R)-3-Hydroxydodecanoyl-[acyl-carrier protein] <=> trans-Dodec-2-enoyl-[acp]. (3R)-3-Hydroxydodecanoyl-[acyl-carrier protein] <=> trans-Dodec-2-enoyl-[acp] + H2O (R04965, EC 4.2.1.59). Catalysed by UDP-3-O-[3-hydroxymyristoyl] N-acetylglucosamine deacetylase / 3-hydroxyacyl-[acyl-carrier-protein] dehydratase: VXM68_07145.
20. trans-Dodec-2-enoyl-[acp] <=> Dodecanoyl-[acyl-carrier protein]. Dodecanoyl-[acyl-carrier protein] + NAD+ <=> trans-Dodec-2-enoyl-[acp] + NADH + H+ (R04724, EC 1.3.1.9). Catalysed by enoyl-[acyl-carrier protein] reductase / trans-2-enoyl-CoA reductase (NAD+): fabV.
21. Dodecanoyl-[acyl-carrier protein] + Malonyl-[acyl-carrier protein] => 3-Oxotetradecanoyl-[acp]. Dodecanoyl-[acyl-carrier protein] + Malonyl-[acyl-carrier protein] <=> 3-Oxotetradecanoyl-[acp] + CO2 + Acyl-carrier protein (R04726, EC 2.3.1.179). Catalysed by 3-oxoacyl-[acyl-carrier-protein] synthase II: fabF.
22. 3-Oxotetradecanoyl-[acp] <=> (3R)-3-Hydroxytetradecanoyl-[acyl-carrier protein]. Reaction R04566.
23. (3R)-3-Hydroxytetradecanoyl-[acyl-carrier protein] <=> trans-Tetradec-2-enoyl-[acp]. (3R)-3-Hydroxytetradecanoyl-[acyl-carrier protein] <=> trans-Tetradec-2-enoyl-[acp] + H2O (R04568, EC 4.2.1.59). Catalysed by UDP-3-O-[3-hydroxymyristoyl] N-acetylglucosamine deacetylase / 3-hydroxyacyl-[acyl-carrier-protein] dehydratase: VXM68_07145.
24. trans-Tetradec-2-enoyl-[acp] <=> Tetradecanoyl-[acp]. Tetradecanoyl-[acp] + NAD+ <=> trans-Tetradec-2-enoyl-[acp] + NADH + H+ (R04966, EC 1.3.1.9). Catalysed by enoyl-[acyl-carrier protein] reductase / trans-2-enoyl-CoA reductase (NAD+): fabV.
25. Tetradecanoyl-[acp] + Malonyl-[acyl-carrier protein] => 3-Oxohexadecanoyl-[acp]. Tetradecanoyl-[acp] + Malonyl-[acyl-carrier protein] <=> 3-Oxohexadecanoyl-[acp] + CO2 + Acyl-carrier protein (R04968, EC 2.3.1.179). Catalysed by 3-oxoacyl-[acyl-carrier-protein] synthase II: fabF.
26. 3-Oxohexadecanoyl-[acp] <=> (3R)-3-Hydroxypalmitoyl-[acyl-carrier protein]. Reaction R04543.
27. (3R)-3-Hydroxypalmitoyl-[acyl-carrier protein] <=> trans-Hexadec-2-enoyl-[acp]. (3R)-3-Hydroxypalmitoyl-[acyl-carrier protein] <=> trans-Hexadec-2-enoyl-[acp] + H2O (R04544, EC 4.2.1.59). Catalysed by UDP-3-O-[3-hydroxymyristoyl] N-acetylglucosamine deacetylase / 3-hydroxyacyl-[acyl-carrier-protein] dehydratase: VXM68_07145.
28. trans-Hexadec-2-enoyl-[acp] <=> Hexadecanoyl-[acp]. Hexadecanoyl-[acp] + NAD+ <=> trans-Hexadec-2-enoyl-[acp] + NADH + H+ (R04969, EC 1.3.1.9). Catalysed by enoyl-[acyl-carrier protein] reductase / trans-2-enoyl-CoA reductase (NAD+): fabV.

Further reactions
* Acetyl-CoA <=> Malonyl-CoA. ATP + Acetyl-CoA + HCO3- <=> ADP + Orthophosphate + Malonyl-CoA (R00742, EC 6.4.1.2). Catalysed by acetyl-CoA carboxylase, biotin carboxylase subunit: accC (VXM68_09370); acetyl-CoA carboxylase carboxyl transferase subunit beta: accD (VXM68_08850); acetyl-CoA carboxylase biotin carboxyl carrier protein: accB (VXM68_09375).
* Malonyl-CoA => Malonyl-[acyl-carrier protein]. Malonyl-CoA + Acyl-carrier protein <=> CoA + Malonyl-[acyl-carrier protein] (R01626, EC 2.3.1.39). Catalysed by [acyl-carrier-protein] S-malonyltransferase: fabD (VXM68_04640).
* Acyl-[acyl-carrier protein] + Malonyl-[acyl-carrier protein] => 3-Oxoacyl-[acyl-carrier protein]. Acyl-[acyl-carrier protein] + Malonyl-[acyl-carrier protein] <=> 3-Oxoacyl-[acyl-carrier protein] + CO2 + Acyl-carrier protein (R02768, EC 2.3.1.179). Catalysed by 3-oxoacyl-[acyl-carrier-protein] synthase II: fabF.
* (3R)-3-Hydroxyacyl-[acyl-carrier protein] <=> trans-2,3-Dehydroacyl-[acyl-carrier protein]. (3R)-3-Hydroxyacyl-[acyl-carrier protein] <=> trans-2,3-Dehydroacyl-[acyl-carrier protein] + H2O (R10208, EC 4.2.1.59). Catalysed by UDP-3-O-[3-hydroxymyristoyl] N-acetylglucosamine deacetylase / 3-hydroxyacyl-[acyl-carrier-protein] dehydratase: VXM68_07145.
* trans-2,3-Dehydroacyl-[acyl-carrier protein] <=> Acyl-[acyl-carrier protein]. Acyl-[acyl-carrier protein] + NAD+ <=> trans-2,3-Dehydroacyl-[acyl-carrier protein] + NADH + H+ (R01403, EC 1.3.1.9). Catalysed by enoyl-[acyl-carrier protein] reductase / trans-2-enoyl-CoA reductase (NAD+): fabV.
* Hexadecanoyl-[acp] + Malonyl-[acyl-carrier protein] => 3-Oxostearoyl-[acp]. Hexadecanoyl-[acp] + Malonyl-[acyl-carrier protein] <=> 3-Oxostearoyl-[acp] + Acyl-carrier protein + CO2 (R07762, EC 2.3.1.179). Catalysed by 3-oxoacyl-[acyl-carrier-protein] synthase II: fabF.

The pathway described above: Fatty acid biosynthesis - Sphingobacterium sp. R2
KEGG pathway sprz00061
Class: Metabolism > Lipid metabolism

Modules complete in this genome
* Fatty acid biosynthesis, elongation (M00083)
